Eggerthella lenta A2 (maitevs/proyecto_redes): Purine catabolism
Organism: Eggerthella lenta
4 reactions and 8 genes.
The model file names no subsystems; reactions are grouped by the subsystem or pathway that their identifiers have in BiGG, VMH, KEGG or MetaCyc, so a group may be only a fragment of its pathway.

1. 5aizc decarboxylase
   5-amino-1-(5-phospho-D-ribosyl)imidazole-4-carboxylate + H+ -> 5-amino-1-(5-phospho-D-ribosyl)imidazole + CO2  (cytosol)
   Genes: ((Eggerthella_lenta_A2_CDS_122 or Eggerthella_lenta_A2_CDS_122_CDS) and unknown gene) or Eggerthella_lenta_A2_CDS_122 or Eggerthella_lenta_A2_CDS_122_CDS

2. Ureidoglycine aminohydrolase
   H2O + Ureidoglycine <-> Ammonium + (S)-Ureidoglycolate  (cytosol)
   Genes: Eggerthella_lenta_A2_CDS_806 or Eggerthella_lenta_A2_CDS_806_CDS or Eggerthella_lenta_A2_CDS_799 or Eggerthella_lenta_A2_CDS_799_CDS

3. 5-Hydroxyisourate amidohydrolase
   5-Hydroxyisourate + H2O <-> 5-Hydroxy-2-oxo-4-ureido-2,5-dihydro-1H-imidazole-5-carboxylate + H+  (cytosol)
   Genes: Eggerthella_lenta_A2_CDS_1571_CDS or Eggerthella_lenta_A2_CDS_1571

4. 5-Ureido-4-imidazole carboxylate hydrolase
   5-Ureido-4-imidazole carboxylate + H2O + 2 H+ <-> 4-Amino-5-imidazolecarboxylic acid + CO2 + Ammonium  (cytosol)
   Genes: Eggerthella_lenta_A2_CDS_799_CDS or Eggerthella_lenta_A2_CDS_799 or Eggerthella_lenta_A2_CDS_806 or Eggerthella_lenta_A2_CDS_806_CDS

Genes: Eggerthella_lenta_A2_CDS_122, Eggerthella_lenta_A2_CDS_122_CDS, Eggerthella_lenta_A2_CDS_806, Eggerthella_lenta_A2_CDS_806_CDS, Eggerthella_lenta_A2_CDS_799, Eggerthella_lenta_A2_CDS_799_CDS, Eggerthella_lenta_A2_CDS_1571_CDS, Eggerthella_lenta_A2_CDS_1571